Organism: Homo sapiens
Category: Metabolic

## Summary
A triglyceride (TG, triacylglycerol, TAG, or triacylglyceride) is an ester derived from glycerol and three fatty acids. Triglycerides are the main constituents of body fat in humans and other animals, as well as vegetable fat. They are also present in the blood to enable the bidirectional transference of adipose fat and blood glucose from the liver, and are a major component of human skin oils. (Wikipedia) De novo biosynthesis of triglycerides is also known as the phosphatidic acid pathway, and it is mainly associated with the liver and adipose tissue. All membrane-localized enzymes are coloured dark green in the image. First, dihydroxyacetone phosphate (or glycerone phosphate) from glycolysis is used by the cytosolic enzyme glycerol-3-phosphate dehydrogenase [NAD(+)] to synthesize sn-glycerol 3-phosphate. Second, the mitochondrial outer membrane enzyme glycerol-3-phosphate acyltransferase esterifies an acyl-group to the sn-1 position of sn-glycerol 3-phosphate to form 1-acyl-sn-glycerol 3-phosphate (lysophosphatidic acid or LPA). The next three steps are localized to the endoplasmic reticulum membrane. The enzyme 1-acyl-sn-glycerol-3-phosphate acyltransferase converts LPA into phosphatidic acid (1,2-diacyl-sn-glycerol 3-phosphate) by esterifying an acyl-group to the sn-2 position of the glycerol backbone. Next, magnesium-dependent phosphatidate phosphatase catalyzes the conversion of phosphatidic acid into diacylglycerol. Last, the enzyme diacylglycerol O-acyltransferase synthesizes triacylglycerol from diacylglycerol and a fatty acyl-CoA.

## Proteins
Glycerol-3-phosphate acyltransferase 1, mitochondrial (GPAM, Q9HCL2); Glycerol-3-phosphate dehydrogenase [NAD(+)], cytoplasmic (GPD1, P21695); 1-acyl-sn-glycerol-3-phosphate acyltransferase alpha (AGPAT1, Q99943); Diacylglycerol O-acyltransferase 1 (DGAT1, O75907); Phosphatidate phosphatase LPIN1 (LPIN1, Q14693)

## Metabolites
Coenzyme A; DG(15:0/20:2(11Z,14Z)/0:0); Dihydroxyacetone phosphate; Eicosadienoyl-CoA; Glycerol 3-phosphate; Hydrogen Ion; LPA(15:0/0:0); NAD; NADH; PA(15:0/20:2(11Z,14Z)); Pentadecanoyl-CoA; Phosphate; TG(15:0/20:2(11Z,14Z)/24:0); Tetracosanoyl-CoA; Water

## Reactions and transport
1. NADH + Dihydroxyacetone phosphate + Hydrogen Ion => NAD + Glycerol 3-phosphate; catalysed by Glycerol-3-phosphate dehydrogenase [NAD(+)], cytoplasmic (GPD1)
2. Pentadecanoyl-CoA + Glycerol 3-phosphate => Coenzyme A + LPA(15:0/0:0); catalysed by Glycerol-3-phosphate acyltransferase 1, mitochondrial (GPAM)
3. LPA(15:0/0:0) + Eicosadienoyl-CoA => Coenzyme A + PA(15:0/20:2(11Z,14Z)); catalysed by 1-acyl-sn-glycerol-3-phosphate acyltransferase alpha (AGPAT1)
4. Water + PA(15:0/20:2(11Z,14Z)) => DG(15:0/20:2(11Z,14Z)/0:0) + Phosphate; catalysed by Phosphatidate phosphatase LPIN1 (LPIN1)
5. Tetracosanoyl-CoA + DG(15:0/20:2(11Z,14Z)/0:0) => Coenzyme A + TG(15:0/20:2(11Z,14Z)/24:0); catalysed by Diacylglycerol O-acyltransferase 1 (DGAT1)

## Linked pathways
Glycolysis via Dihydroxyacetone phosphate

## References
PMID 18238778, PMID 21873652, PMID 16214399, PMID 8944226, PMID 24549054, PMID 7772607, PMID 14702039, PMID 17974005

Pathway: De Novo Triacylglycerol Biosynthesis TG(15:0/20:2(11Z,14Z)/24:0) (SMP0032673, PW033573)